NAD salvage pathway I (PNC VI cycle) in an organism or community that the file does not name
Subsystem of filtered-Reactions.tbl (DriesClose/Validation-PaRMMoSaHN), a genome-scale metabolic model of an organism or community that the file does not name. It holds 6 reactions and 4 genes.

reaction | equation | compartment | EC | gene rule | PMID
rxn00076_c0: NAD+ phosphohydrolase | H2O + NAD → 2 H+ + AMP + Nicotinamide ribonucleotide | cytosol | 3.6.1.23, 3.6.1.9, 3.6.1.19 | NOEMGP_07275 or NOEMGP_09805 | -
rxn00138_c0: deamido-NAD+:ammonia ligase (AMP-forming) | NH3 + ATP + Deamido-NAD → 2 H+ + NAD + AMP + PPi | cytosol | 6.3.5.1 | NOEMGP_07355 | -
rxn00190_c0: Deamido-NAD+:L-glutamine amido-ligase (AMP-forming) | H2O + ATP + L-Glutamine + Deamido-NAD → 2 H+ + NAD + L-Glutamate + AMP + PPi | cytosol | 6.3.5.1 | NOEMGP_07355 | -
rxn01265_c0: Nicotinate D-ribonucleotide:diphosphate phosphoribosyltransferase | PRPP + Niacin → PPi + Nicotinate ribonucleotide | cytosol | 6.3.4.21, 2.4.2.11 | NOEMGP_04425 | -
rxn02154_c0: Deamino-NAD+ nucleotidohydrolase | H2O + Deamido-NAD → 2 H+ + AMP + Nicotinate ribonucleotide | cytosol | 3.6.1.23, 3.6.1.9, 3.6.1.19 | NOEMGP_07275 or NOEMGP_09805 | -
rxn08981_c0: nicotinic acid mononucleotide pyrophosphorylase | H2O + ATP + PRPP + Niacin → H+ + ADP + Phosphate + PPi + Nicotinate ribonucleotide | cytosol | 6.3.4.21, 2.4.2.11 | NOEMGP_04425 | -

Genes: NOEMGP_07275, NOEMGP_09805, NOEMGP_07355, NOEMGP_04425